One subsystem of Model Exported from COBRA Toolbox (emilpaulitz/PCM), a genome-scale metabolic model of an organism or community that the file does not name: 5 reactions and 10 genes.

- 3 O2, oxygen + 5 H+, proton + 3 [Reduced NADPH---hemoprotein reductase] + Heme => 3 H2O, water + 3 [Oxidized NADPH---hemoprotein reductase] + Fe2+ + CO + Biliverdin in the chloroplast. protoheme,NADPH---hemoprotein reductase:oxygen oxidoreductase (alpha-methene-oxidizing, hydroxylating) (EC 1.14.14.18), encoded by At1g58300 or At1g69720 or At2g26670. KEGG R00311; MetaNetX MNXR106466. Imported from aragem model, gpr from Uniprot
- 4 H+, proton + 2 Reduced ferredoxin + Biliverdin => 2 Oxidized ferredoxin + (3Z)-Phytochromobilin in the chloroplast. (3Z)-phytochromobilin:ferredoxin oxidoreductase (EC 1.3.7.4), encoded by At3g09150. KEGG R03678; MetaNetX MNXR148295. Evidence and GPR from Uniprot or BRENDA
- 3 O2, oxygen + 8 H+, proton + 6 Reduced ferredoxin + Heme => 3 H2O, water + 6 Oxidized ferredoxin + Fe2+ + CO + Biliverdin in the chloroplast. protoheme,reduced ferredoxin:oxygen oxidoreductase (alpha-methene-oxidizing, hydroxylating) (EC 1.14.15.20), encoded by A0ABD1G529 or A0ABD1G539 or A0ABD1G567. KEGG R11579; MetaNetX MNXR114871. Imported from aragem model, gpr from Uniprot
- O2, oxygen + 2 H+, proton + 2 Reduced ferredoxin + Pheophorbide a => 2 Oxidized ferredoxin + Red chlorophyll catabolite in the chloroplast. pheophorbide-a,ferredoxin:oxygen oxidoreductase (biladiene-forming) (EC 1.14.15.17), encoded by At3g44880. KEGG R08921; MetaNetX MNXR150447. Imported from aragem model, gpr from Uniprot
- 2 S-Adenosylmethionine + Coproporphyrinogen_III => 2 CO2, carbon dioxide + 2 L-Methionine + Protoporphyrinogen_IX + 2 5'-Deoxyadenosine in the chloroplast. coproporphyrinogen-III:S-adenosyl-L-methionine oxidoreductase(decarboxylating) (EC 1.3.98.3), encoded by Potri.015G090400 or Potri.012G092900. Rhea 15425, 15426; KEGG R06895; MetaNetX MNXR190830. Evidence and GPR from Uniprot or BRENDA

Genes: At1g58300, At1g69720, At2g26670, A0ABD1G529, A0ABD1G539, A0ABD1G567, At3g44880, At3g09150, Potri.015G090400, Potri.012G092900

Subsystem: Porphyrin metabolism